A KEGG organism pathway
Organism: Deinococcus geothermalis (Prokaryotes > Bacteria > Deinococcota > Deinococcus) (part 7 of 7)
The steps and any description are KEGG's general ones. This genome's genes are matched to them by orthology.

Further reactions
* N1-[(S)-3-amino-3-carboxypropyl]agmatine <=> N1-(3-Aminopropyl)agmatine. N1-[(S)-3-amino-3-carboxypropyl]agmatine <=> N1-(3-Aminopropyl)agmatine + CO2 (R13284, EC 4.1.1.127). Catalysed by carboxyaminopropylagmatine decarboxylase: Dgeo_1317.
* 5-Hydroxy-N-formylkynurenine <=> 5-Hydroxykynurenine. 5-Hydroxy-N-formylkynurenine + H2O <=> 5-Hydroxykynurenine + Formate (R04911, EC 3.5.1.9). Catalysed by arylformamidase: Dgeo_1533.
* L-Noradrenaline <=> 3,4-Dihydroxymandelaldehyde. L-Noradrenaline + H2O + Oxygen <=> 3,4-Dihydroxymandelaldehyde + Ammonia + Hydrogen peroxide (R02532, EC 1.4.3.4). Catalysed by monoamine oxidase: Dgeo_1827.
* 3,4-Dihydroxymandelaldehyde <=> L-Adrenaline. L-Adrenaline + H2O + Oxygen <=> 3,4-Dihydroxymandelaldehyde + Methylamine + Hydrogen peroxide (R02919, EC 1.4.3.4). Catalysed by monoamine oxidase: Dgeo_1827.
* L-Metanephrine <=> 3-Methoxy-4-hydroxyphenylglycolaldehyde. L-Metanephrine + H2O + Oxygen <=> 3-Methoxy-4-hydroxyphenylglycolaldehyde + Hydrogen peroxide + Methylamine (R04894, EC 1.4.3.4). Catalysed by monoamine oxidase: Dgeo_1827.
* L-Normetanephrine <=> 3-Methoxy-4-hydroxyphenylglycolaldehyde. L-Normetanephrine + H2O + Oxygen <=> 3-Methoxy-4-hydroxyphenylglycolaldehyde + Ammonia + Hydrogen peroxide (R04893, EC 1.4.3.4). Catalysed by monoamine oxidase: Dgeo_1827.
* N-Methylhydantoin <=> N-Carbamoylsarcosine. ATP + N-Methylhydantoin + 2 H2O <=> ADP + Orthophosphate + N-Carbamoylsarcosine (R03187, EC 3.5.2.14). Catalysed by N-methylhydantoinase A: Dgeo_2442.
* L-Glutamate 5-semialdehyde <=> L-Glutamate. L-Glutamate 5-semialdehyde + NAD+ + H2O <=> L-Glutamate + NADH + H+ (R00245, EC 1.2.1.88). Catalysed by 1-pyrroline-5-carboxylate dehydrogenase: Dgeo_0850, Dgeo_1174.
* 3'-Phosphoadenylyl sulfate <=> Adenylyl sulfate. 3'-Phosphoadenylyl sulfate + H2O <=> Adenylyl sulfate + Orthophosphate (R00508, EC 3.1.3.7). Catalysed by bifunctional oligoribonuclease and PAP phosphatase NrnA: Dgeo_1290.
* UDP-L-arabinose <=> UDP-L-arabinofuranose (R09009, EC 5.4.99.9). Catalysed by UDP-galactopyranose mutase: Dgeo_2530.
* Raffinose <=> Sucrose. Raffinose + H2O <=> D-Galactose + Sucrose (R01103, EC 3.2.1.22). Catalysed by alpha-galactosidase: Dgeo_2828.
* Melibiose <=> D-Glucose. Melibiose + H2O <=> D-Galactose + D-Glucose (R01101, EC 3.2.1.22). Catalysed by alpha-galactosidase: Dgeo_2828.
* D-Gal alpha 1->6D-Gal alpha 1->6D-Glucose <=> D-Galactose. D-Gal alpha 1->6D-Gal alpha 1->6D-Glucose + H2O <=> D-Galactose + Melibiose (R05549, EC 3.2.1.22). Catalysed by alpha-galactosidase: Dgeo_2828.
* Raffinose <=> Stachyose. Stachyose + H2O <=> Raffinose + D-Galactose (R03634, EC 3.2.1.22). Catalysed by alpha-galactosidase: Dgeo_2828.
* sn-Glycerol 3-phosphate <=> Glycerone phosphate. sn-Glycerol 3-phosphate + NAD+ <=> Glycerone phosphate + NADH + H+ (R00842, EC 1.1.1.94). Catalysed by glycerol-3-phosphate dehydrogenase (NAD(P)+): Dgeo_2043.
* sn-Glycerol 3-phosphate <=> Glycerone phosphate. sn-Glycerol 3-phosphate + NADP+ <=> Glycerone phosphate + NADPH + H+ (R00844, EC 1.1.1.94). Catalysed by glycerol-3-phosphate dehydrogenase (NAD(P)+): Dgeo_2043.
* sn-Glycerol 3-phosphate <=> Glycerol. ATP + Glycerol <=> ADP + sn-Glycerol 3-phosphate (R00847, EC 2.7.1.30). Catalysed by glycerol kinase: Dgeo_2522.
* sn-Glycerol 3-phosphate <=> Glycerone phosphate. sn-Glycerol 3-phosphate + FAD <=> Glycerone phosphate + FADH2 (R00848, EC 1.1.5.3). Catalysed by glycerol-3-phosphate dehydrogenase: Dgeo_2521.
* sn-Glycerol 3-phosphate <=> 1-Acyl-sn-glycerol 3-phosphate. Acyl phosphate + sn-Glycerol 3-phosphate <=> 1-Acyl-sn-glycerol 3-phosphate + Orthophosphate (R12241, EC 2.3.1.275). Catalysed by acyl phosphate:glycerol-3-phosphate acyltransferase: Dgeo_0177, Dgeo_1788.
* 1,2-Diacyl-sn-glycerol <=> 3-D-Glucosyl-1,2-diacylglycerol. UDP-glucose + 1,2-Diacyl-sn-glycerol <=> UDP + 3-D-Glucosyl-1,2-diacylglycerol (R02689, EC 2.4.1.315, 2.4.1.336). Catalysed by processive 1,2-diacylglycerol beta-glucosyltransferase: Dgeo_1184; 1,2-diacylglycerol 3-beta-glucosyltransferase: Dgeo_0515.
* 3-D-Glucosyl-1,2-diacylglycerol <=> Diglucosyldiacylglycerol. 3-D-Glucosyl-1,2-diacylglycerol + UDP-glucose <=> Diglucosyldiacylglycerol + UDP (R04377, EC 2.4.1.315). Catalysed by processive 1,2-diacylglycerol beta-glucosyltransferase: Dgeo_1184.
* 1,2-Diacyl-sn-glycerol <=> 1,2-Diacyl-3-alpha-D-glucosyl-sn-glycerol. UDP-glucose + 1,2-Diacyl-sn-glycerol <=> UDP + 1,2-Diacyl-3-alpha-D-glucosyl-sn-glycerol (R10850, EC 2.4.1.337). Catalysed by 1,2-diacylglycerol 3-alpha-glucosyltransferase: Dgeo_0559, Dgeo_2160.
* N-Acetyl-D-glucosamine 6-phosphate <=> D-Glucosamine 6-phosphate. N-Acetyl-D-glucosamine 6-phosphate + H2O <=> D-Glucosamine 6-phosphate + Acetate (R02059, EC 3.5.1.25). Catalysed by N-acetylglucosamine-6-phosphate deacetylase: Dgeo_2623.
* N-Acetyl-D-glucosamine 6-phosphate <=> N-Acetyl-D-mannosamine 6-phosphate (R02087, EC 5.1.3.9). Catalysed by N-acylglucosamine-6-phosphate 2-epimerase: Dgeo_2395.
* N-Acetyl-D-glucosamine 6-phosphate <=> N-Acetylmuramic acid 6-phosphate. (R)-Lactate + N-Acetyl-D-glucosamine 6-phosphate <=> N-Acetylmuramic acid 6-phosphate + H2O (R08555, EC 4.2.1.126). Catalysed by N-acetylmuramic acid 6-phosphate etherase: Dgeo_2507.
* Lactosylceramide <=> Globotriaosylceramide. H2O + Globotriaosylceramide <=> D-Galactose + Lactosylceramide (R05961, EC 3.2.1.22). Catalysed by alpha-galactosidase: Dgeo_2828.
* Globotriaosylceramide <=> Globoside. H2O + Globoside <=> N-Acetyl-D-galactosamine + Globotriaosylceramide (R05963, EC 3.2.1.52). Catalysed by hexosaminidase: Dgeo_0686.
* GM3 <=> GM2. GM2 + H2O <=> GM3 + N-Acetyl-D-galactosamine (R06004, EC 3.2.1.52). Catalysed by hexosaminidase: Dgeo_0686.
* Phosphatidylglycerophosphate <=> Phosphatidylglycerol. Phosphatidylglycerophosphate + H2O <=> Phosphatidylglycerol + Orthophosphate (R02029, EC 3.1.3.27). Catalysed by phosphatidylglycerophosphatase: Dgeo_0262.
* Cardiolipin <=> Phosphatidylglycerol. 2 Phosphatidylglycerol <=> Cardiolipin + Glycerol (R07390, EC 2.7.8.-). Catalysed by cardiolipin synthase A/B: Dgeo_1011.
* D-Glucose 6-phosphate <=> D-Glucose. ATP + D-Glucose <=> ADP + D-Glucose 6-phosphate (R00299, EC 2.7.1.2). Catalysed by glucokinase: Dgeo_0242.
* D-Glucose 6-phosphate <=> D-Fructose 6-phosphate (R00771, EC 5.3.1.9). Catalysed by glucose-6-phosphate isomerase: Dgeo_1304.
* Lactosylceramide sulfate <=> Gangliotriaosylceramide-II3 sulfate. Gangliotriaosylceramide-II3 sulfate + H2O <=> Lactosylceramide sulfate + N-Acetyl-D-galactosamine (R12963, EC 3.2.1.52). Catalysed by hexosaminidase: Dgeo_0686.
* Glutathione <=> Cys-Gly. Glutathione + H2O <=> Cys-Gly + L-Glutamate (R00494, EC 3.4.19.13). Catalysed by gamma-glutamyltranspeptidase / glutathione hydrolase: Dgeo_1141.
* Glutathione <=> (5-L-Glutamyl)-L-amino acid. Glutathione + L-Amino acid <=> Cys-Gly + (5-L-Glutamyl)-L-amino acid (R01262, EC 2.3.2.2). Catalysed by gamma-glutamyltranspeptidase / glutathione hydrolase: Dgeo_1141.
* R-S-Glutathione <=> R-S-Cysteinylglycine. R-S-Glutathione + H2O <=> R-S-Cysteinylglycine + L-Glutamate (R03916, EC 2.3.2.2). Catalysed by gamma-glutamyltranspeptidase / glutathione hydrolase: Dgeo_1141.
* Nitroalkane <=> Nitrite. Ethylnitronate + Oxygen + Reduced FMN <=> Acetaldehyde + Nitrite + FMN + H2O (R00025, EC 1.13.12.16). Catalysed by nitronate monooxygenase: Dgeo_1493, Dgeo_1494.
* Peptide <=> L-Proline. Peptide + H2O <=> L-Proline + Peptide (R00135, EC 3.4.11.5). Catalysed by proline iminopeptidase: Dgeo_0193.
* 4-Hydroxy-2-oxoglutarate <=> Glyoxylate. 4-Hydroxy-2-oxoglutarate <=> Pyruvate + Glyoxylate (R00470, EC 4.1.3.42). Catalysed by 2-dehydro-3-deoxyphosphogluconate aldolase / (4S)-4-hydroxy-2-oxoglutarate aldolase: Dgeo_2812, Dgeo_2816.
* L-Asparagine <=> L-Aspartate. L-Asparagine + H2O <=> L-Aspartate + Ammonia (R00485, EC 3.5.1.1). Catalysed by L-asparaginase: Dgeo_0094.
* ITP <=> IDP. ITP + H2O <=> IDP + Orthophosphate (R00719, EC 3.6.1.73). Catalysed by inosine/xanthosine triphosphatase: Dgeo_0682.
* ITP <=> IMP. ITP + H2O <=> IMP + Diphosphate (R00720, EC 3.6.1.66). Catalysed by XTP/dITP diphosphohydrolase: Dgeo_2209.
* ITP <=> IDP. ATP + IDP <=> ADP + ITP (R00722, EC 2.7.4.6). Catalysed by nucleoside-diphosphate kinase: Dgeo_1689.
* Mannitol <=> D-Fructose. Mannitol + NAD+ <=> D-Fructose + NADH + H+ (R00868, EC 1.1.1.67). Catalysed by mannitol 2-dehydrogenase: Dgeo_2866.
* D-Sorbitol <=> D-Fructose. D-Sorbitol + NAD+ <=> D-Fructose + NADH + H+ (R00875, EC 1.1.1.14). Catalysed by L-iditol 2-dehydrogenase: Dgeo_2864.
* D-Ribose <=> D-Ribose 5-phosphate. ATP + D-Ribose <=> ADP + D-Ribose 5-phosphate (R01051, EC 2.7.1.15). Catalysed by ribokinase: Dgeo_1072, Dgeo_1142.
* ADP-ribose <=> D-Ribose 5-phosphate. ADP-ribose + H2O <=> AMP + D-Ribose 5-phosphate (R01054, EC 3.6.1.13, 3.6.1.-). Catalysed by ADP-ribose diphosphatase: Dgeo_0075, Dgeo_1808.
* O-Acetyl-L-homoserine <=> L-Homocysteine. O-Acetyl-L-homoserine + Hydrogen sulfide <=> L-Homocysteine + Acetate (R01287, EC 2.5.1.49). Catalysed by O-acetylhomoserine (thiol)-lyase: Dgeo_0225, Dgeo_0518.
* Acyl-[acyl-carrier protein] <=> trans-2,3-Dehydroacyl-[acyl-carrier protein]. Acyl-[acyl-carrier protein] + NADP+ <=> trans-2,3-Dehydroacyl-[acyl-carrier protein] + NADPH + H+ (R01404, EC 1.3.1.10). Catalysed by enoyl-[acyl-carrier protein] reductase I: Dgeo_0260.
* 1,4-beta-D-Xylan <=> D-Xylose. D-Xylose + 1,4-beta-D-Xylan <=> 1,4-beta-D-Xylan + H2O (R01433, EC 3.2.1.37). Catalysed by xylan 1,4-beta-xylosidase: Dgeo_2690.
* D-Xylose <=> D-Xylulose (R01432, EC 5.3.1.5). Catalysed by xylose isomerase: Dgeo_2692.
* Cob(I)alamin <=> Cobamide coenzyme. ATP + Cob(I)alamin <=> Triphosphate + Cobamide coenzyme (R01492, EC 2.5.1.17). Catalysed by cob(I)alamin adenosyltransferase: Dgeo_0666; cob(I)alamin adenosyltransferase: Dgeo_2362.
* Deoxycytidine <=> dCMP. dCMP + H2O <=> Deoxycytidine + Orthophosphate (R01664, EC 3.1.3.5, 3.1.3.89). Catalysed by 5'-nucleotidase: Dgeo_2368; 5'/3'-nucleotidase: Dgeo_0040; 5'-nucleotidase: Dgeo_2274, Dgeo_3047; 5'-nucleotidase / UDP-sugar diphosphatase: Dgeo_2751.
* Butanoylphosphate <=> Butanoic acid. ATP + Butanoic acid <=> ADP + Butanoylphosphate (R01688, EC 2.7.2.7). Catalysed by butyrate kinase: Dgeo_1383.
* Pyridoxal <=> Pyridoxine. Pyridoxine + NADP+ <=> Pyridoxal + NADPH + H+ (R01708, EC 1.1.1.65). Catalysed by pyridoxine 4-dehydrogenase: Dgeo_1685.
* Pyridoxal <=> Pyridoxamine. Pyridoxamine + H2O + Oxygen <=> Pyridoxal + Ammonia + Hydrogen peroxide (R01710, EC 1.4.3.5). Catalysed by pyridoxamine 5'-phosphate oxidase: Dgeo_0443.
* Pyridoxal <=> Pyridoxine. Pyridoxine + Oxygen <=> Pyridoxal + Hydrogen peroxide (R01711, EC 1.4.3.5). Catalysed by pyridoxamine 5'-phosphate oxidase: Dgeo_0443.
* (R)-S-Lactoylglutathione <=> (R)-Lactate. (R)-S-Lactoylglutathione + H2O <=> Glutathione + (R)-Lactate (R01736, EC 3.1.2.6). Catalysed by hydroxyacylglutathione hydrolase: Dgeo_2261, Dgeo_2493, Dgeo_2681.
* O-Acetyl-L-homoserine <=> L-Homoserine. Acetyl-CoA + L-Homoserine <=> CoA + O-Acetyl-L-homoserine (R01776, EC 2.3.1.31). Catalysed by homoserine O-acetyltransferase/O-succinyltransferase: Dgeo_0517, Dgeo_0807.
* Quinate <=> 3-Dehydroquinate. Quinate + NAD+ <=> 3-Dehydroquinate + NADH + H+ (R01872, EC 1.1.1.24). Catalysed by quinate/shikimate dehydrogenase (NAD+): Dgeo_2374.
* O-Acetyl-L-homoserine <=> L-Homocysteine. O-Acetyl-L-homoserine + Thiosulfate + Thioredoxin + H+ <=> L-Homocysteine + Sulfite + Thioredoxin disulfide + Acetate (R02026). Catalysed by O-acetylhomoserine (thiol)-lyase: Dgeo_0225, Dgeo_0518.
* N-Methylhistamine <=> Methylimidazole acetaldehyde. N-Methylhistamine + H2O + Oxygen <=> Methylimidazole acetaldehyde + Ammonia + Hydrogen peroxide (R04674, EC 1.4.3.4). Catalysed by monoamine oxidase: Dgeo_1827.
* Nicotinamide-beta-riboside <=> Nicotinamide. Nicotinamide-beta-riboside + Orthophosphate <=> Nicotinamide + alpha-D-Ribose 1-phosphate (R02294, EC 2.4.2.1). Catalysed by purine-nucleoside phosphorylase: Dgeo_1497, Dgeo_1596.
* Nicotinamide-beta-riboside <=> Nicotinamide D-ribonucleotide. Nicotinamide D-ribonucleotide + H2O <=> Nicotinamide-beta-riboside + Orthophosphate (R02323, EC 3.1.3.5). Catalysed by 5'-nucleotidase: Dgeo_2368; 5'/3'-nucleotidase: Dgeo_0040; 5'-nucleotidase / UDP-sugar diphosphatase: Dgeo_2751.
* Nicotinamide D-ribonucleotide <=> NAD+. ATP + Nicotinamide D-ribonucleotide <=> Diphosphate + NAD+ (R00137, EC 2.7.7.1). Catalysed by bifunctional NMN adenylyltransferase/nudix hydrolase: Dgeo_0228.
* L-Rhamnose <=> L-Rhamnulose (R02437, EC 5.3.1.14). Catalysed by L-rhamnose isomerase / sugar isomerase: Dgeo_2455.
* L-Rhamnulose <=> L-Rhamnulose 1-phosphate. ATP + L-Rhamnulose <=> ADP + L-Rhamnulose 1-phosphate (R03014, EC 2.7.1.5). Catalysed by rhamnulokinase: Dgeo_2453.
* Deoxycytidine <=> Deoxyuridine. Deoxycytidine + H2O <=> Deoxyuridine + Ammonia (R02485, EC 3.5.4.5). Catalysed by cytidine deaminase: Dgeo_1286.
* Deoxyuridine <=> dUMP. ATP + Deoxyuridine <=> ADP + dUMP (R02099, EC 2.7.1.21). Catalysed by thymidine kinase: Dgeo_0578.
* Deoxyuridine <=> dUMP. dUMP + H2O <=> Deoxyuridine + Orthophosphate (R02102, EC 3.1.3.5, 3.1.3.89). Catalysed by 5'-nucleotidase: Dgeo_2368; 5'/3'-nucleotidase: Dgeo_0040; 5'-nucleotidase: Dgeo_2274, Dgeo_3047; 5'-nucleotidase / UDP-sugar diphosphatase: Dgeo_2751.
* Deoxyuridine <=> Uracil. Deoxyuridine + Orthophosphate <=> Uracil + 2-Deoxy-D-ribose 1-phosphate (R02484, EC 2.4.2.2, 2.4.2.1). Catalysed by pyrimidine-nucleoside phosphorylase: Dgeo_2180; purine-nucleoside phosphorylase: Dgeo_1497, Dgeo_1596.
* beta-D-Fructose 6-phosphate <=> alpha-D-Glucose 6-phosphate. alpha-D-Glucose 6-phosphate <=> beta-D-Fructose 6-phosphate (R02740, EC 5.3.1.9). Catalysed by glucose-6-phosphate isomerase: Dgeo_1304.
* 2-Deoxy-D-ribose 1-phosphate <=> 2-Deoxy-D-ribose 5-phosphate (R02749, EC 5.4.2.7). Catalysed by phosphopentomutase: Dgeo_0586.
* 2-Deoxy-D-ribose 5-phosphate <=> D-Glyceraldehyde 3-phosphate. 2-Deoxy-D-ribose 5-phosphate <=> D-Glyceraldehyde 3-phosphate + Acetaldehyde (R01066, EC 4.1.2.4). Catalysed by deoxyribose-phosphate aldolase: Dgeo_1266.
* 2-Deoxy-D-ribose 5-phosphate <=> Deoxyribose. 2-Deoxy-D-ribose 5-phosphate + ADP <=> Deoxyribose + ATP (R02750, EC 2.7.1.15). Catalysed by ribokinase: Dgeo_1072, Dgeo_1142.
* 3-Oxoacyl-[acyl-carrier protein] <=> (3R)-3-Hydroxyacyl-[acyl-carrier protein]. (3R)-3-Hydroxyacyl-[acyl-carrier protein] + NADP+ <=> 3-Oxoacyl-[acyl-carrier protein] + NADPH + H+ (R02767, EC 1.1.1.100). Catalysed by 3-oxoacyl-[acyl-carrier protein] reductase: Dgeo_0109, Dgeo_0435, Dgeo_1963.
* (3R)-3-Hydroxyacyl-[acyl-carrier protein] <=> trans-2,3-Dehydroacyl-[acyl-carrier protein]. (3R)-3-Hydroxyacyl-[acyl-carrier protein] <=> trans-2,3-Dehydroacyl-[acyl-carrier protein] + H2O (R10208, EC 4.2.1.59). Catalysed by 3-hydroxyacyl-[acyl-carrier-protein] dehydratase: Dgeo_1182.
* UDP-N-acetylmuramoyl-L-alanine <=> UDP-N-acetylmuramoyl-L-alanyl-D-glutamate. ATP + UDP-N-acetylmuramoyl-L-alanine + D-Glutamate <=> ADP + Orthophosphate + UDP-N-acetylmuramoyl-L-alanyl-D-glutamate (R02783, EC 6.3.2.9). Catalysed by UDP-N-acetylmuramoylalanine--D-glutamate ligase: Dgeo_0485.
* UDP-N-acetylmuramoyl-L-alanyl-gamma-D-glutamyl-L-lysine <=> UDPMurNAc(oyl-L-Ala-D-gamma-Glu-L-Lys-D-Ala-D-Ala). ATP + UDP-N-acetylmuramoyl-L-alanyl-gamma-D-glutamyl-L-lysine + D-Alanyl-D-alanine <=> ADP + Orthophosphate + UDPMurNAc(oyl-L-Ala-D-gamma-Glu-L-Lys-D-Ala-D-Ala) (R04573, EC 6.3.2.10). Catalysed by UDP-N-acetylmuramoyl-tripeptide--D-alanyl-D-alanine ligase: Dgeo_1723.
* UDPMurNAc(oyl-L-Ala-D-gamma-Glu-L-Lys-D-Ala-D-Ala) <=> MurAc(oyl-L-Ala-D-gamma-Glu-L-Lys-D-Ala-D-Ala)-diphospho-undecaprenol. UDPMurNAc(oyl-L-Ala-D-gamma-Glu-L-Lys-D-Ala-D-Ala) + di-trans,poly-cis-Undecaprenyl phosphate <=> UMP + MurAc(oyl-L-Ala-D-gamma-Glu-L-Lys-D-Ala-D-Ala)-diphospho-undecaprenol (R05629, EC 2.7.8.13). Catalysed by phospho-N-acetylmuramoyl-pentapeptide-transferase: Dgeo_1461.
* MurAc(oyl-L-Ala-D-gamma-Glu-L-Lys-D-Ala-D-Ala)-diphospho-undecaprenol <=> Undecaprenyl-diphospho-N-acetylmuramoyl-(N-acetylglucosamine)-L-alanyl-gamma-D-glutamyl-L-lysyl-D-alanyl-D-alanine. MurAc(oyl-L-Ala-D-gamma-Glu-L-Lys-D-Ala-D-Ala)-diphospho-undecaprenol + UDP-N-acetyl-alpha-D-glucosamine <=> Undecaprenyl-diphospho-N-acetylmuramoyl-(N-acetylglucosamine)-L-alanyl-gamma-D-glutamyl-L-lysyl-D-alanyl-D-alanine + UDP (R05662, EC 2.4.1.227). Catalysed by UDP-N-acetylglucosamine--N-acetylmuramyl-(pentapeptide) pyrophosphoryl-undecaprenol N-acetylglucosamine transferase: Dgeo_1630.
* XTP <=> Xanthosine 5'-phosphate. XTP + H2O <=> Xanthosine 5'-phosphate + Diphosphate (R02720, EC 3.6.1.66). Catalysed by XTP/dITP diphosphohydrolase: Dgeo_2209.
* 5-Hydroxyindoleacetaldehyde <=> Serotonin. Serotonin + H2O + Oxygen <=> 5-Hydroxyindoleacetaldehyde + Ammonia + Hydrogen peroxide (R02908, EC 1.4.3.4). Catalysed by monoamine oxidase: Dgeo_1827.
* Pantetheine <=> Pantetheine 4'-phosphate. ATP + Pantetheine <=> ADP + Pantetheine 4'-phosphate (R02971, EC 2.7.1.33). Catalysed by type III pantothenate kinase: Dgeo_1749.
* UDP-N-acetylmuramoyl-L-alanine <=> UDP-N-acetylmuramate. ATP + UDP-N-acetylmuramate + L-Alanine <=> ADP + Orthophosphate + UDP-N-acetylmuramoyl-L-alanine (R03193, EC 6.3.2.8). Catalysed by UDP-N-acetylmuramate--alanine ligase: Dgeo_1631.
* 3-Hydroxyphenylacetate <=> 3,4-Dihydroxyphenylacetate. 3-Hydroxyphenylacetate + Oxygen + NADH + H+ <=> 3,4-Dihydroxyphenylacetate + NAD+ + H2O (R03299, EC 1.14.14.9). Catalysed by 4-hydroxyphenylacetate 3-monooxygenase: Dgeo_2418.
* 2-Carboxy-2,5-dihydro-5-oxofuran-2-acetate <=> 3-Carboxy-cis,cis-muconate (R03307, EC 5.5.1.2). Catalysed by 3-carboxy-cis,cis-muconate cycloisomerase: Dgeo_2385.
* 3-Carboxy-cis,cis-muconate <=> 3,4-Dihydroxybenzoate. 3,4-Dihydroxybenzoate + Oxygen <=> 3-Carboxy-cis,cis-muconate (R01631, EC 1.13.11.3). Catalysed by protocatechuate 3,4-dioxygenase, alpha subunit: Dgeo_2386; protocatechuate 3,4-dioxygenase, beta subunit: Dgeo_2387.
* 2-Carboxy-2,5-dihydro-5-oxofuran-2-acetate <=> 2-Oxo-2,3-dihydrofuran-5-acetate. 2-Carboxy-2,5-dihydro-5-oxofuran-2-acetate <=> 2-Oxo-2,3-dihydrofuran-5-acetate + CO2 (R03470, EC 4.1.1.44). Catalysed by 4-carboxymuconolactone decarboxylase: Dgeo_0717; 3-oxoadipate enol-lactonase / 4-carboxymuconolactone decarboxylase: Dgeo_2388.
* 2',3'-Cyclic AMP <=> 3'-AMP. 2',3'-Cyclic AMP + H2O <=> 3'-AMP (R03537, EC 3.1.4.16). Catalysed by 2',3'-cyclic-nucleotide 2'-phosphodiesterase / 3'-nucleotidase: Dgeo_0627; 2',3'-cyclic-nucleotide 2'-phosphodiesterase / phosphoenolpyruvate phosphatase: Dgeo_0662.
* 3'-AMP <=> Adenosine. 3'-AMP + H2O <=> Adenosine + Orthophosphate (R01562, EC 3.1.3.6). Catalysed by 2',3'-cyclic-nucleotide 2'-phosphodiesterase / 3'-nucleotidase: Dgeo_0627; 5'/3'-nucleotidase: Dgeo_0040.
* 2',3'-Cyclic UMP <=> 3'-UMP. 2',3'-Cyclic UMP + H2O <=> 3'-UMP (R03538, EC 3.1.4.16). Catalysed by 2',3'-cyclic-nucleotide 2'-phosphodiesterase / 3'-nucleotidase: Dgeo_0627; 2',3'-cyclic-nucleotide 2'-phosphodiesterase / phosphoenolpyruvate phosphatase: Dgeo_0662.
* 3'-UMP <=> Uridine. 3'-UMP + H2O <=> Uridine + Orthophosphate (R01877, EC 3.1.3.6). Catalysed by 2',3'-cyclic-nucleotide 2'-phosphodiesterase / 3'-nucleotidase: Dgeo_0627; 5'/3'-nucleotidase: Dgeo_0040.
* Carbamate <=> Carbamoyl phosphate. ATP + Carbamate <=> ADP + Carbamoyl phosphate (R01395, EC 6.3.5.5). Catalysed by carbamoyl-phosphate synthase large subunit: Dgeo_2070; carbamoyl-phosphate synthase small subunit: Dgeo_2060.
* Glutaminyl-tRNA <=> L-Glutamine. ATP + L-Glutamine + tRNA(Gln) <=> AMP + Diphosphate + Glutaminyl-tRNA (R03652, EC 6.1.1.18). Catalysed by glutaminyl-tRNA synthetase: Dgeo_2188.
* Aminoacetone <=> Methylglyoxal. Aminoacetone + H2O + Oxygen <=> Methylglyoxal + Ammonia + Hydrogen peroxide (R02529, EC 1.4.3.4). Catalysed by monoamine oxidase: Dgeo_1827.
* Phylloquinone <=> Phylloquinol. Phylloquinone + NADH + H+ <=> Phylloquinol + NAD+ (R03816, EC 1.6.5.2). Catalysed by NAD(P)H dehydrogenase (quinone): Dgeo_1878.
* Glutaminyl-tRNA <=> L-Glutamyl-tRNA(Gln). Glutaminyl-tRNA + L-Glutamate + Orthophosphate + ADP <=> L-Glutamyl-tRNA(Gln) + L-Glutamine + ATP + H2O (R03905, EC 6.3.5.7). Catalysed by aspartyl-tRNA(Asn)/glutamyl-tRNA(Gln) amidotransferase subunit A: Dgeo_1352; aspartyl-tRNA(Asn)/glutamyl-tRNA(Gln) amidotransferase subunit B: Dgeo_0414; aspartyl-tRNA(Asn)/glutamyl-tRNA(Gln) amidotransferase subunit C: Dgeo_0933.
* 2',3'-Cyclic CMP <=> 3'-CMP. 2',3'-Cyclic CMP + H2O <=> 3'-CMP (R03929, EC 3.1.4.16). Catalysed by 2',3'-cyclic-nucleotide 2'-phosphodiesterase / 3'-nucleotidase: Dgeo_0627; 2',3'-cyclic-nucleotide 2'-phosphodiesterase / phosphoenolpyruvate phosphatase: Dgeo_0662.
* 3'-CMP <=> Cytidine. 3'-CMP + H2O <=> Cytidine + Orthophosphate (R02370, EC 3.1.3.6). Catalysed by 2',3'-cyclic-nucleotide 2'-phosphodiesterase / 3'-nucleotidase: Dgeo_0627; 5'/3'-nucleotidase: Dgeo_0040.
* Globoside <=> alpha-D-Galactosyl-(1->4)-beta-D-galactosyl-(1->4)-beta-D-glucosyl-(1<->1)-ceramide. alpha-D-Galactosyl-(1->4)-beta-D-galactosyl-(1->4)-beta-D-glucosyl-(1<->1)-ceramide + N-Acetyl-D-galactosamine <=> Globoside + H2O (R04184, EC 3.2.1.52). Catalysed by hexosaminidase: Dgeo_0686.
* alpha-D-Galactosyl-(1->4)-beta-D-galactosyl-(1->4)-beta-D-glucosyl-(1<->1)-ceramide <=> Lactosylceramide. alpha-D-Galactosyl-(1->4)-beta-D-galactosyl-(1->4)-beta-D-glucosyl-(1<->1)-ceramide + H2O <=> D-Galactose + Lactosylceramide (R03618, EC 3.2.1.22). Catalysed by alpha-galactosidase: Dgeo_2828.
* 2-Methylbut-2-enoyl-CoA <=> (S)-2-Methylbutanoyl-CoA. (S)-2-Methylbutanoyl-CoA + Acceptor <=> 2-Methylbut-2-enoyl-CoA + Reduced acceptor (R03172, EC 1.3.8.7). Catalysed by acyl-CoA dehydrogenase: Dgeo_0736, Dgeo_2399.
* N-Acetyl-D-galactosaminyl-(N-acetylneuraminyl)-D-galactosyl-D-glucosylceramide <=> GM3. N-Acetyl-D-galactosaminyl-(N-acetylneuraminyl)-D-galactosyl-D-glucosylceramide + H2O <=> GM3 + N-Acetyl-D-galactosamine (R04586, EC 3.2.1.52). Catalysed by hexosaminidase: Dgeo_0686.
* Phenylpropanoate <=> cis-3-(Carboxy-ethyl)-3,5-cyclo-hexadiene-1,2-diol. Phenylpropanoate + Oxygen + NADH + H+ <=> cis-3-(Carboxy-ethyl)-3,5-cyclo-hexadiene-1,2-diol + NAD+ (R06782, EC 1.14.12.19). Catalysed by 3-phenylpropionate/trans-cinnamate dioxygenase ferredoxin component: Dgeo_0455.
* 5-Hydroxykynurenamine <=> 4,6-Dihydroxyquinoline. 5-Hydroxykynurenamine + H2O + Oxygen <=> 4,6-Dihydroxyquinoline + Ammonia + Hydrogen peroxide + H2O (R04908, EC 1.4.3.4). Catalysed by monoamine oxidase: Dgeo_1827.
* L-Selenocystathionine <=> Selenohomocysteine. L-Selenocystathionine + H2O <=> Selenohomocysteine + Ammonia + Pyruvate (R04941, EC 4.4.1.13). Catalysed by cysteine-S-conjugate beta-lyase: Dgeo_0781.
* Selenohomocysteine <=> L-Selenomethionine. Selenohomocysteine + 5-Methyltetrahydropteroyltri-L-glutamate <=> L-Selenomethionine + Tetrahydropteroyltri-L-glutamate (R09365, EC 2.1.1.13). Catalysed by 5-methyltetrahydrofolate--homocysteine methyltransferase: Dgeo_1336.
* L-Selenomethionine <=> Methaneselenol. L-Selenomethionine + H2O <=> Methaneselenol + Ammonia + 2-Oxobutanoate (R04770, EC 4.4.1.11). Catalysed by methionine-gamma-lyase: Dgeo_0011.
* L-Selenomethionine <=> Selenomethionyl-tRNA(Met). ATP + L-Selenomethionine + tRNA(Met) <=> AMP + Diphosphate + Selenomethionyl-tRNA(Met) (R04773, EC 6.1.1.10). Catalysed by methionyl-tRNA synthetase: Dgeo_0724.
* GA2 <=> Lactosylceramide. GA2 + H2O <=> Lactosylceramide + N-Acetyl-D-galactosamine (R03492, EC 3.2.1.52). Catalysed by hexosaminidase: Dgeo_0686.
* 2',3'-Cyclic GMP <=> Guanosine 3'-phosphate. 2',3'-Cyclic GMP + H2O <=> Guanosine 3'-phosphate (R05135, EC 3.1.4.16). Catalysed by 2',3'-cyclic-nucleotide 2'-phosphodiesterase / 3'-nucleotidase: Dgeo_0627; 2',3'-cyclic-nucleotide 2'-phosphodiesterase / phosphoenolpyruvate phosphatase: Dgeo_0662.
* Guanosine 3'-phosphate <=> Guanosine. Guanosine 3'-phosphate + H2O <=> Guanosine + Orthophosphate (R02148, EC 3.1.3.6). Catalysed by 2',3'-cyclic-nucleotide 2'-phosphodiesterase / 3'-nucleotidase: Dgeo_0627; 5'/3'-nucleotidase: Dgeo_0040.
* Adipyl-CoA <=> 5-Carboxy-2-pentenoyl-CoA. Adipyl-CoA + FAD <=> 5-Carboxy-2-pentenoyl-CoA + FADH2 (R06943, EC 1.3.99.-). Catalysed by acyl-CoA dehydrogenase: Dgeo_0428.
* 4-Chlorocatechol <=> 5-Chloro-2-hydroxymuconic semialdehyde. 4-Chlorocatechol + Oxygen <=> 5-Chloro-2-hydroxymuconic semialdehyde (R05406, EC 1.13.11.2). Catalysed by catechol 2,3-dioxygenase: Dgeo_0454.
* L-Allothreonine <=> Glycine. L-Allothreonine <=> Glycine + Acetaldehyde (R06171, EC 4.1.2.48). Catalysed by threonine aldolase: Dgeo_1451.
* Linamarin <=> Acetone cyanohydrin. Linamarin + H2O <=> Acetone cyanohydrin + beta-D-Glucose (R10040, EC 3.2.1.21). Catalysed by beta-glucosidase: Dgeo_2862.
* (S)-2-Aminobutanoate <=> 2-Oxobutanoate. (S)-2-Aminobutanoate + 2-Oxoglutarate <=> 2-Oxobutanoate + L-Glutamate (R10991, EC 2.6.1.42). Catalysed by branched-chain amino acid aminotransferase: Dgeo_2743.
* Acyl-[acyl-carrier protein] <=> Acyl phosphate. Acyl-[acyl-carrier protein] + Orthophosphate <=> Acyl phosphate + Acyl-carrier protein (R12240, EC 2.3.1.274). Catalysed by phosphate acyltransferase: Dgeo_1834.
* Daidzin <=> Daidzein. Daidzin + H2O <=> Daidzein + beta-D-Glucose (R13051, EC 3.2.1.21). Catalysed by beta-glucosidase: Dgeo_2862.
* Acyl-[acyl-carrier protein] + Malonyl-[acyl-carrier protein] <=> 3-Oxoacyl-[acyl-carrier protein] + CO2 + Acyl-carrier protein (R02768, EC 2.3.1.179). Catalysed by 3-oxoacyl-[acyl-carrier-protein] synthase II: Dgeo_0437.

Other genes on the map
* Dgeo_2047: V-type H+-ATPase subunit [K02117; EC 7.1.2.2, 7.2.2.1]
* Dgeo_2046: V-type H+-ATPase subunit [K02118]
* Dgeo_2049: V-type H+-ATPase subunit [K02119]
* Dgeo_2045: V-type H+-ATPase subunit [K02120]
* Dgeo_2050: V-type H+-ATPase subunit E [K02121]
* Dgeo_2048: V-type H+-ATPase subunit F [K02122]
* Dgeo_2052: V-type H+-ATPase subunit I [K02123]
* Dgeo_2051: V-type H+-ATPase, subunit K [K02124]
* Dgeo_0017: cytochrome c oxidase, subunit I [K02274; EC 7.1.1.9]
* Dgeo_0016: cytochrome c oxidase, subunit II [K02275; EC 7.1.1.9]
* Dgeo_0407: cytochrome c oxidase, subunit II [K02275; EC 7.1.1.9]
* Dgeo_0768: Peptidoglycan glycosyltransferase [K03587; EC 3.4.16.4]
* Dgeo_1949: NADH dehydrogenase [K03885; EC 1.6.5.9]
* PBP1 protein (Dgeo_2464): transglycosylase, transpeptidase domain [K05366; EC 2.4.99.28, 3.4.16.4]
* Dgeo_0147: peptidase S13, D-Ala-D-Ala carboxypeptidase [K07259; EC 3.4.16.4, 3.4.21.-]
* Dgeo_0406: cytochrome c oxidase, subunit I [K15408; EC 7.1.1.9]

This pathway is Metabolic pathways - Deinococcus geothermalis.
KEGG pathway dge01100

Modules complete in this genome
* Valine/isoleucine biosynthesis, pyruvate => valine / 2-oxobutanoate => isoleucine (M00019)
* Cysteine biosynthesis, serine => cysteine (M00021)
* Tryptophan biosynthesis, chorismate => tryptophan (M00023)
* C10-C20 isoprenoid biosynthesis, bacteria (M00364)
* Lysine biosynthesis, mediated by LysW, 2-aminoadipate => lysine (M00031)
* De novo purine biosynthesis, PRPP + glutamine => IMP (M00048)
* Adenine ribonucleotide biosynthesis, IMP => ADP,ATP (M00049)
* Guanine ribonucleotide biosynthesis, IMP => GDP,GTP (M00050)
* Pyrimidine ribonucleotide biosynthesis, UMP => UDP/UTP,CDP/CTP (M00052)
* Deoxyribonucleotide biosynthesis, ADP/GDP/CDP/UDP => dATP/dGTP/dCTP/dUTP (M00053)
* beta-Oxidation, acyl-CoA synthesis (M00086)
* NADH:quinone oxidoreductase, prokaryotes (M00144)
* Succinate dehydrogenase, prokaryotes (M00149)
* Citrate cycle, first carbon oxidation, oxaloacetate => 2-oxoglutarate (M00010)
* Citrate cycle, second carbon oxidation, 2-oxoglutarate => oxaloacetate (M00011)
* Glyoxylate cycle (M00012)
* Glycolysis, core module involving three-carbon compounds (M00002)
* Gluconeogenesis, oxaloacetate => fructose-6P (M00003)
* Pentose phosphate pathway (Pentose phosphate cycle) (M00004)
* PRPP biosynthesis, ribose-5P => PRPP (M00005)
* Lysine biosynthesis, 2-oxoglutarate => 2-oxoadipate (M00433)
* Pentose phosphate pathway, oxidative phase, glucose-6P => ribulose-5P (M00006)
* Glycolysis (Embden-Meyerhof pathway), glucose => pyruvate (M00001)
* Pentose phosphate pathway, non-oxidative phase, fructose-6P => ribose-5P (M00007)
* Citrate cycle (TCA cycle, Krebs cycle) (M00009)
* Proline biosynthesis, glutamate => proline (M00015)
* Threonine biosynthesis, aspartate => homoserine => threonine (M00018)
* Coenzyme A biosynthesis, pantothenate => CoA (M00120)
* Cobalamin biosynthesis, cobyrinate a,c-diamide => cobalamin (M00122)
* C5 isoprenoid biosynthesis, non-mevalonate pathway (M00096)
* Lycopene biosynthesis, geranylgeranyl-PP => lycopene (M00097)
* Assimilatory sulfate reduction, sulfate => H2S (M00176)
* Cytochrome c oxidase, prokaryotes (M00155)
* Glycine cleavage system (M00621)
* Galactose degradation, Leloir pathway, galactose => alpha-D-glucose-1P (M00632)
* UDP-Gal biosynthesis, Gal => UDP-Gal (M00554)
* Trehalose biosynthesis, D-glucose-1P => trehalose (M00565)
* Isoleucine biosynthesis, threonine => 2-oxobutanoate => isoleucine (M00570)
* Phosphate acetyltransferase-acetate kinase pathway, acetyl-CoA => acetate (M00579)
* Leucine biosynthesis, 2-oxoisovalerate => 2-oxoisocaproate (M00432)
* Fatty acid biosynthesis, initiation (M00082)
* Fatty acid biosynthesis, elongation (M00083)
* CAM (Crassulacean acid metabolism), dark (M00168)
* Pyruvate oxidation, pyruvate => acetyl-CoA (M00307)
* Arginine biosynthesis, ornithine => arginine (M00844)
* Glycogen biosynthesis, glucose-1P => glycogen/starch (M00854)
* Lipoic acid biosynthesis, plants and bacteria, octanoyl-ACP => dihydrolipoyl-E2/H (M00881)
* Molybdenum cofactor biosynthesis, GTP => molybdenum cofactor (M00880)
* Proline degradation, proline => glutamate (M00970)
* Guanine ribonucleotide degradation, GMP => Urate (M00959)
* UDP-GlcNAc biosynthesis, prokaryotes, Fru-6P => UDP-GlcNAc (M00909)
* Adenine ribonucleotide degradation, AMP => Urate (M00958)
* Pyridoxal phosphate biosynthesis, R5P + glyceraldehyde-3P + glutamine => pyridoxal-P (M00916)
* Menaquinone biosynthesis, futalosine pathway (M00930)
* UDP-MurNAc biosynthesis, Fru-6P => UDP-MurNAc (M00995)
* UDP-Galf biosynthesis, UDP-Glc => UDP-Galf (M01004)

Related pathways
* Glycolysis / Gluconeogenesis; Citrate cycle (TCA cycle); Pentose phosphate pathway; Pentose and glucuronate interconversions; Fructose and mannose metabolism; Galactose metabolism; Ascorbate and aldarate metabolism; Fatty acid biosynthesis; Fatty acid degradation; Mycolic acid biosynthesis; Ubiquinone and other terpenoid-quinone biosynthesis; Oxidative phosphorylation; Arginine biosynthesis; Purine metabolism; Pyrimidine metabolism; Alanine, aspartate and glutamate metabolism; Glycine, serine and threonine metabolism; Monobactam biosynthesis; Cysteine and methionine metabolism; Valine, leucine and isoleucine degradation; Valine, leucine and isoleucine biosynthesis; Lysine biosynthesis; Lysine degradation; Penicillin and cephalosporin biosynthesis; Arginine and proline metabolism; Carbapenem biosynthesis; Histidine metabolism; Tyrosine metabolism; Phenylalanine metabolism; Benzoate degradation; Tryptophan metabolism; Phenylalanine, tyrosine and tryptophan biosynthesis; Novobiocin biosynthesis; beta-Alanine metabolism; Taurine and hypotaurine metabolism; Selenocompound metabolism; Cyanoamino acid metabolism; D-Amino acid metabolism; Glutathione metabolism; Starch and sucrose metabolism; Other glycan degradation; Amino sugar and nucleotide sugar metabolism; Streptomycin biosynthesis; Polyketide sugar unit biosynthesis; O-Antigen nucleotide sugar biosynthesis; Exopolysaccharide biosynthesis; Peptidoglycan biosynthesis; Teichoic acid biosynthesis; Glycerolipid metabolism; Inositol phosphate metabolism; Glycerophospholipid metabolism; Arabinogalactan biosynthesis - Mycobacterium; alpha-Linolenic acid metabolism; Sphingolipid metabolism; Pyruvate metabolism; Xylene degradation; Aminobenzoate degradation; Glyoxylate and dicarboxylate metabolism; Propanoate metabolism; Styrene degradation; Butanoate metabolism; C5-Branched dibasic acid metabolism; One carbon pool by folate; Methane metabolism; Carbon fixation by Calvin cycle; Other carbon fixation pathways; Thiamine metabolism; Riboflavin metabolism; Vitamin B6 metabolism; Nicotinate and nicotinamide metabolism; Pantothenate and CoA biosynthesis; Biotin metabolism; Lipoic acid metabolism; Folate biosynthesis; Porphyrin metabolism; Terpenoid backbone biosynthesis; Carotenoid biosynthesis; Pinene, camphor and geraniol degradation; Nitrogen metabolism; Sulfur metabolism; Degradation of flavonoids; Biosynthesis of various plant secondary metabolites; Biosynthesis of unsaturated fatty acids
